Central Metabolism in Nitrosomonas europaea
Subsystem of iGC535_HCO3High (abzuniga22/gem3), a genome-scale metabolic model of Nitrosomonas europaea. It holds 4 reactions and 4 genes.

1. Acetate kinase (ACKr), EC 2.7.2.1, 2.7.2.15
   Acetate + ATP ⇌ Acetyl phosphate + ADP  (cytosol)
   Genes: ALW85_RS11140

2. Phosphotransacetylase (PTAr), EC 2.3.1.8
   Acetyl-CoA + Phosphate ⇌ Acetyl phosphate + CoA  (cytosol)
   Genes: ALW85_RS01575

3. Ribose-5-phosphate isomerase (RPI), EC 5.3.1.6
   Alpha-D-Ribose 5-phosphate ⇌ D-Ribulose 5-phosphate  (cytosol)
   Genes: ALW85_RS09070

4. Ribulose 5-phosphate 3-epimerase (RPE), EC 5.1.3.1
   D-Ribulose 5-phosphate ⇌ D-Xylulose 5-phosphate  (cytosol)
   Genes: ALW85_RS11215